AGORA 1.03 Faecalibacterium cf. prausnitzii KLE1255: Galactose metabolism
Organism: Faecalibacterium cf. prausnitzii KLE1255
5 reactions and 10 genes.

1. UTP-Glucose-1-Phosphate Uridylyltransferase (GALU)
   D-Glucose 1-phosphate + H+ + UTP <-> Diphosphate + UDPglucose  (cytosol)
   Genes: 748224.3.peg.523

2. UDPglucose 4-Epimerase (UDPG4E), EC 5.1.3.2
   UDPglucose <-> UDP-D-galactose(2-)  (cytosol)
   Genes: 748224.3.peg.131

3. Galactose-1-Phosphate Uridylyltransferase (GALT), EC 2.7.7.10, 2.7.7.64
   (2R,3R,4S,5R,6R)-3,4,5-trihydroxy-6-(hydroxymethyl)oxan-2-yl phosphate + H+ + UTP <-> Diphosphate + UDP-D-galactose(2-)  (cytosol)
   Genes: 748224.3.peg.2486

4. b-galactosidase (LACZ), EC 3.2.1.108, 3.2.1.23
   H2O + Lactose -> D-Galactose + D-glucose  (cytosol)
   Genes: (748224.3.peg.1108 and 748224.3.peg.228) or (748224.3.peg.1490 and 748224.3.peg.1832) or 748224.3.peg.1569

5. Galactokinase (GALK)
   ATP + D-Galactose -> ADP + (2R,3R,4S,5R,6R)-3,4,5-trihydroxy-6-(hydroxymethyl)oxan-2-yl phosphate + H+  (cytosol)
   Genes: 748224.3.peg.2487 or 748224.3.peg.535